Cardiolipin Biosynthesis CL(11:0/14:0/i-16:0/i-22:0) (PW260426)

Organism: Mus musculus
Category: Metabolic
Propagated by homology from PW185926

Summary
Cardiolipin (CL) is an important component of the inner mitochondrial membrane where it constitutes about 20% of the total lipid composition. It is essential for the optimal function of numerous enzymes that are involved in mitochondrial energy metabolism (Wikipedia). Cardiolipin biosynthesis occurs mainly in the mitochondria, but there also exists an alternative synthesis route for CDP-diacylglycerol that takes place in the endoplasmic reticulum. This second route may supplement this pathway. All membrane-localized enzymes are coloured dark green in the image. First, dihydroxyacetone phosphate (or glycerone phosphate) from glycolysis is used by the cytosolic enzyme glycerol-3-phosphate dehydrogenase [NAD(+)] to synthesize sn-glycerol 3-phosphate. Second, the mitochondrial outer membrane enzyme glycerol-3-phosphate acyltransferase esterifies an acyl-group to the sn-1 position of sn-glycerol 3-phosphate to form 1-acyl-sn-glycerol 3-phosphate (lysophosphatidic acid or LPA). Third, the enzyme 1-acyl-sn-glycerol-3-phosphate acyltransferase converts LPA into phosphatidic acid (PA or 1,2-diacyl-sn-glycerol 3-phosphate) by esterifying an acyl-group to the sn-2 position of the glycerol backbone. PA is then transferred to the inner mitochondrial membrane to continue cardiolipin synthesis. Fourth, magnesium-dependent phosphatidate cytidylyltransferase catalyzes the conversion of PA into CDP-diacylglycerol. Fifth, CDP-diacylglycerol--glycerol-3-phosphate 3-phosphatidyltransferase synthesizes phosphatidylglycerophosphate (PGP). Sixth, phosphatidylglycerophosphatase and protein-tyrosine phosphatase dephosphorylates PGP to form phosphatidylglycerol (PG). Last, cardiolipin synthase catalyzes the synthesis of cardiolipin by transferring a phosphatidyl group from a second CDP-diacylglycerol to PG. It requires a divalent metal cation cofactor.

Reactions among these elements
1. Dihydroxyacetone phosphate + NADH => Glycerol 3-phosphate + NAD; catalyst: Glycerol-3-phosphate dehydrogenase [NAD(+)], cytoplasmic (Gpd1)

Proteins
Glycerol-3-phosphate dehydrogenase [NAD(+)], cytoplasmic (Gpd1, P13707); Glycerol-3-phosphate dehydrogenase [NAD(+)], cytoplasmic (Gpd1, Q5DTS5); 1-Acyl-sn-glycerol-3-phosphate acyltransferase epsilon (Agpat5, Q9D1E8); 1-acyl-sn-glycerol-3-phosphate acyltransferase epsilon (Agpat5, Q8CGN6); Phosphatidate cytidylyltransferase 2 (Cds2, Q99L43); Phosphatidate cytidylyltransferase 2 (Cds2, Q6NSU1); CDP-diacylglycerol--glycerol-3-phosphate 3-phosphatidyltransferase, mitochondrial (Pgs1, Q8BHF7); CDP-diacylglycerol--glycerol-3-phosphate 3-phosphatidyltransferase, mitochondrial (Pgs1, Q8R4R7); Phosphatidylglycerophosphatase and protein-tyrosine phosphatase 1 (Ptpmt1, Q66GT5); Phosphatidylglycerophosphatase and protein-tyrosine phosphatase 1 (Ptpmt1, Q9D622); Glycerol-3-phosphate acyltransferase; Cardiolipin synthase

Genes in the diagram
Gpam, Crls1

Metabolites
CDP-DG(i-16:0/i-22:0); Coenzyme A; Cytidine monophosphate; Cytidine triphosphate; Dihydroxyacetone phosphate; Glycerol 3-phosphate; Hydrogen Ion; NAD; NADH; PG(16:0/16:0); Phosphate; Pyrophosphate; Tetradecanoyl-CoA ; Undecanoyl-CoA; Water